Pathway: Exopolysaccharide biosynthesis - Klebsiella aerogenes EA1509E
KEGG pathway ear00543
Organism: Klebsiella aerogenes EA1509E (Prokaryotes > Bacteria > Enterobacteria > Klebsiella)
The steps and any description are KEGG's general ones. This genome's genes are matched to them by orthology.
Class: Metabolism > Glycan biosynthesis and metabolism

[Genes]
  CCG32753: Serine acetyltransferase (EC 2.3.1.30) [K00640; EC 2.3.1.30]
  CCG32442: Undecaprenyl-phosphate N-acetylglucosaminyl 1-phosphate transferase (EC 2.7.8.-) [K02851; EC 2.7.8.33, 2.7.8.35]
  CCG32431: Probable UDP-N-acetyl-D-mannosaminuronic acid transferase (EC 2.4.1.-) [K02852; EC 2.4.1.180]
  CCG31522: putative colanic acid biosynthesis acetyltransferase WcaB [K03819; EC 2.3.1.-]
  CCG32225: poly-beta-1,6-N-acetyl-D-glucosamine synthase [K11936; EC 2.4.1.-]
  CCG32226: biofilm PGA synthesis protein PgaD [K11937]
  CCG32433: 4-alpha-L-fucosyltransferase (EC 2.4.1.-) [K12582; EC 2.4.1.325]
